# Biosynthesis of secondary metabolites - Pragia fontium (part 1 of 2)
KEGG pathway pfq01110
Organism: Pragia fontium (Prokaryotes > Bacteria > Enterobacteria > Pragia)
The steps and any description are KEGG's general ones. This genome's genes are matched to them by orthology.
Class: Pathway map

Valine/isoleucine biosynthesis, pyruvate => valine / 2-oxobutanoate => isoleucine (module M00019, complete in this genome):
1) Pyruvate <=> (S)-2-Acetolactate. (S)-2-Acetolactate + CO2 <=> 2 Pyruvate (R00226, EC 2.2.1.6). Catalysed by acetolactate synthase I/II/III large subunit: QQ39_00810, QQ39_04420, QQ39_09850, QQ39_17810; acetolactate synthase I/III small subunit: ilvH (QQ39_04425), QQ39_09855; acetolactate synthase II small subunit: ilvM (QQ39_17805).
2) (S)-2-Acetolactate <=> 3-Hydroxy-3-methyl-2-oxobutanoic acid (R05071, EC 1.1.1.86). Catalysed by ketol-acid reductoisomerase: QQ39_17775.
3) 3-Hydroxy-3-methyl-2-oxobutanoic acid <=> (R)-2,3-Dihydroxy-3-methylbutanoate. (R)-2,3-Dihydroxy-3-methylbutanoate + NADP+ <=> 3-Hydroxy-3-methyl-2-oxobutanoic acid + NADPH + H+ (R04440, EC 1.1.1.86). Catalysed by ketol-acid reductoisomerase: QQ39_17775.
Alternative to steps 2-3: (S)-2-Acetolactate => (R)-2,3-Dihydroxy-3-methylbutanoate. (R)-2,3-Dihydroxy-3-methylbutanoate + NADP+ <=> (S)-2-Acetolactate + NADPH + H+ (R04439, EC 1.1.1.86). Catalysed by ketol-acid reductoisomerase: QQ39_17775.
4) (R)-2,3-Dihydroxy-3-methylbutanoate <=> 3-Methyl-2-oxobutanoic acid. (R)-2,3-Dihydroxy-3-methylbutanoate <=> 3-Methyl-2-oxobutanoic acid + H2O (R04441, EC 4.2.1.9). Catalysed by dihydroxy-acid dehydratase: QQ39_17795.
5) 3-Methyl-2-oxobutanoic acid <=> L-Valine. L-Valine + 2-Oxoglutarate <=> 3-Methyl-2-oxobutanoic acid + L-Glutamate (R01214, EC 2.6.1.42). Catalysed by branched-chain amino acid aminotransferase: QQ39_17800.
6) New starting compound: 2-Oxobutanoate <=> (S)-2-Aceto-2-hydroxybutanoate. Pyruvate + 2-Oxobutanoate <=> (S)-2-Aceto-2-hydroxybutanoate + CO2 (R08648, EC 2.2.1.6). Catalysed by acetolactate synthase I/II/III large subunit: QQ39_00810, QQ39_04420, QQ39_09850, QQ39_17810; acetolactate synthase I/III small subunit: ilvH, QQ39_09855; acetolactate synthase II small subunit: ilvM.
7) (S)-2-Aceto-2-hydroxybutanoate <=> (R)-3-Hydroxy-3-methyl-2-oxopentanoate (R05069, EC 1.1.1.86). Catalysed by ketol-acid reductoisomerase: QQ39_17775.
8) (R)-3-Hydroxy-3-methyl-2-oxopentanoate <=> (R)-2,3-Dihydroxy-3-methylpentanoate. (R)-2,3-Dihydroxy-3-methylpentanoate + NADP+ <=> (R)-3-Hydroxy-3-methyl-2-oxopentanoate + NADPH + H+ (R05068, EC 1.1.1.86). Catalysed by ketol-acid reductoisomerase: QQ39_17775.
9) (R)-2,3-Dihydroxy-3-methylpentanoate <=> (S)-3-Methyl-2-oxopentanoic acid. (R)-2,3-Dihydroxy-3-methylpentanoate <=> (S)-3-Methyl-2-oxopentanoic acid + H2O (R05070, EC 4.2.1.9). Catalysed by dihydroxy-acid dehydratase: QQ39_17795.
10) (S)-3-Methyl-2-oxopentanoic acid <=> L-Isoleucine. L-Isoleucine + 2-Oxoglutarate <=> (S)-3-Methyl-2-oxopentanoic acid + L-Glutamate (R02199, EC 2.6.1.42). Catalysed by branched-chain amino acid aminotransferase: QQ39_17800.

Histidine biosynthesis, PRPP => histidine (module M00026, complete in this genome):
1) 5-Phospho-alpha-D-ribose 1-diphosphate <=> 1-(5-Phospho-D-ribosyl)-ATP. 1-(5-Phospho-D-ribosyl)-ATP + Diphosphate <=> ATP + 5-Phospho-alpha-D-ribose 1-diphosphate (R01071, EC 2.4.2.17). Catalysed by ATP phosphoribosyltransferase: hisG (QQ39_10830).
2) 1-(5-Phospho-D-ribosyl)-ATP <=> Phosphoribosyl-AMP. 1-(5-Phospho-D-ribosyl)-ATP + H2O <=> Phosphoribosyl-AMP + Diphosphate (R04035, EC 3.6.1.31). Catalysed by phosphoribosyl-AMP cyclohydrolase / phosphoribosyl-ATP pyrophosphohydrolase: QQ39_10865.
3) Phosphoribosyl-AMP <=> 5-(5-Phospho-D-ribosylaminoformimino)-1-(5-phosphoribosyl)-imidazole-4-carboxamide. Phosphoribosyl-AMP + H2O <=> 5-(5-Phospho-D-ribosylaminoformimino)-1-(5-phosphoribosyl)-imidazole-4-carboxamide (R04037, EC 3.5.4.19). Catalysed by phosphoribosyl-AMP cyclohydrolase / phosphoribosyl-ATP pyrophosphohydrolase: QQ39_10865.
4) 5-(5-Phospho-D-ribosylaminoformimino)-1-(5-phosphoribosyl)-imidazole-4-carboxamide <=> N-(5'-Phospho-D-1'-ribulosylformimino)-5-amino-1-(5''-phospho-D-ribosyl)-4-imidazolecarboxamide (R04640, EC 5.3.1.16). Catalysed by phosphoribosylformimino-5-aminoimidazole carboxamide ribotide isomerase: QQ39_10855.
5) N-(5'-Phospho-D-1'-ribulosylformimino)-5-amino-1-(5''-phospho-D-ribosyl)-4-imidazolecarboxamide <=> D-erythro-1-(Imidazol-4-yl)glycerol 3-phosphate. N-(5'-Phospho-D-1'-ribulosylformimino)-5-amino-1-(5''-phospho-D-ribosyl)-4-imidazolecarboxamide + L-Glutamine <=> D-erythro-1-(Imidazol-4-yl)glycerol 3-phosphate + 1-(5'-Phosphoribosyl)-5-amino-4-imidazolecarboxamide + L-Glutamate (R04558, EC 4.3.2.10). Catalysed by imidazole glycerol-phosphate synthase subunit HisF: QQ39_10860; imidazole glycerol-phosphate synthase subunit HisH: hisH (QQ39_10850).
6) D-erythro-1-(Imidazol-4-yl)glycerol 3-phosphate <=> 3-(Imidazol-4-yl)-2-oxopropyl phosphate. D-erythro-1-(Imidazol-4-yl)glycerol 3-phosphate <=> 3-(Imidazol-4-yl)-2-oxopropyl phosphate + H2O (R03457, EC 4.2.1.19). Catalysed by imidazoleglycerol-phosphate dehydratase / histidinol-phosphatase: QQ39_10845.
7) 3-(Imidazol-4-yl)-2-oxopropyl phosphate <=> L-Histidinol phosphate. L-Histidinol phosphate + 2-Oxoglutarate <=> 3-(Imidazol-4-yl)-2-oxopropyl phosphate + L-Glutamate (R03243, EC 2.6.1.9). Catalysed by histidinol-phosphate aminotransferase: QQ39_10840, QQ39_12840.
8) L-Histidinol phosphate <=> L-Histidinol. L-Histidinol phosphate + H2O <=> L-Histidinol + Orthophosphate (R03013, EC 3.1.3.15). Catalysed by imidazoleglycerol-phosphate dehydratase / histidinol-phosphatase: QQ39_10845; histidinol-phosphatase: QQ39_16035.
9) L-Histidinol <=> L-Histidinal. L-Histidinol + NAD+ <=> L-Histidinal + NADH + H+ (R03012, EC 1.1.1.23). Catalysed by histidinol dehydrogenase: hisD (QQ39_10835).
10) L-Histidinal <=> L-Histidine. L-Histidinal + H2O + NAD+ <=> L-Histidine + NADH + H+ (R01163, EC 1.1.1.23). Catalysed by histidinol dehydrogenase: hisD.

Riboflavin biosynthesis, plants and bacteria, GTP => riboflavin/FMN/FAD (module M00125, complete in this genome):
1) GTP <=> 2,5-Diamino-6-(5-phospho-D-ribosylamino)pyrimidin-4(3H)-one. GTP + 4 H2O <=> Formate + 2,5-Diamino-6-(5-phospho-D-ribosylamino)pyrimidin-4(3H)-one + 2 Orthophosphate (R00425, EC 3.5.4.25). Catalysed by GTP cyclohydrolase II: ribA (QQ39_08220).
2) 2,5-Diamino-6-(5-phospho-D-ribosylamino)pyrimidin-4(3H)-one <=> 5-Amino-6-(5'-phosphoribosylamino)uracil. 2,5-Diamino-6-(5-phospho-D-ribosylamino)pyrimidin-4(3H)-one + H2O <=> 5-Amino-6-(5'-phosphoribosylamino)uracil + Ammonia (R03459, EC 3.5.4.26). Catalysed by diaminohydroxyphosphoribosylaminopyrimidine deaminase / 5-amino-6-(5-phosphoribosylamino)uracil reductase: ribD (QQ39_12365).
3) 5-Amino-6-(5'-phosphoribosylamino)uracil <=> 5-Amino-6-(5'-phospho-D-ribitylamino)uracil. 5-Amino-6-(5'-phospho-D-ribitylamino)uracil + NADP+ <=> 5-Amino-6-(5'-phosphoribosylamino)uracil + NADPH + H+ (R03458, EC 1.1.1.193). Catalysed by diaminohydroxyphosphoribosylaminopyrimidine deaminase / 5-amino-6-(5-phosphoribosylamino)uracil reductase: ribD.
4) 5-Amino-6-(5'-phospho-D-ribitylamino)uracil <=> 5-Amino-6-(1-D-ribitylamino)uracil. 5-Amino-6-(5'-phospho-D-ribitylamino)uracil + H2O <=> 5-Amino-6-(1-D-ribitylamino)uracil + Orthophosphate (R07280, EC 3.1.3.104). Catalysed by FMN hydrolase / 5-amino-6-(5-phospho-D-ribitylamino)uracil phosphatase: QQ39_17595.
5) New starting compound: D-Ribulose 5-phosphate <=> L-3,4-Dihydroxybutan-2-one 4-phosphate. D-Ribulose 5-phosphate <=> L-3,4-Dihydroxybutan-2-one 4-phosphate + Formate (R07281, EC 4.1.99.12). Catalysed by 3,4-dihydroxy 2-butanone 4-phosphate synthase: ribB (QQ39_14705).
6) 5-Amino-6-(1-D-ribitylamino)uracil + L-3,4-Dihydroxybutan-2-one 4-phosphate <=> 6,7-Dimethyl-8-(D-ribityl)lumazine. 5-Amino-6-(1-D-ribitylamino)uracil + L-3,4-Dihydroxybutan-2-one 4-phosphate <=> 6,7-Dimethyl-8-(D-ribityl)lumazine + 2 H2O + Orthophosphate (R04457, EC 2.5.1.78). Catalysed by 6,7-dimethyl-8-ribityllumazine synthase: ribH (QQ39_12360).
7) 6,7-Dimethyl-8-(D-ribityl)lumazine <=> Riboflavin. 2 6,7-Dimethyl-8-(D-ribityl)lumazine <=> Riboflavin + 5-Amino-6-(1-D-ribitylamino)uracil (R00066, EC 2.5.1.9). Catalysed by riboflavin synthase: QQ39_09395.
8) Riboflavin <=> FMN. ATP + Riboflavin <=> ADP + FMN (R00549, EC 2.7.1.26). Catalysed by riboflavin kinase / FMN adenylyltransferase: QQ39_03990.
9) FMN <=> FAD. ATP + FMN <=> Diphosphate + FAD (R00161, EC 2.7.7.2). Catalysed by riboflavin kinase / FMN adenylyltransferase: QQ39_03990.

Menaquinone biosynthesis, chorismate (+ polyprenyl-PP) => menaquinol (module M00116, complete in this genome):
1) Chorismate <=> Isochorismate (R01717, EC 5.4.4.2). Catalysed by menaquinone-specific isochorismate synthase: QQ39_12055.
2) Isochorismate <=> 2-Succinyl-5-enolpyruvyl-6-hydroxy-3-cyclohexene-1-carboxylate. Isochorismate + 2-Oxoglutarate <=> 2-Succinyl-5-enolpyruvyl-6-hydroxy-3-cyclohexene-1-carboxylate + CO2 (R08165, EC 2.2.1.9). Catalysed by 2-succinyl-5-enolpyruvyl-6-hydroxy-3-cyclohexene-1-carboxylate synthase: QQ39_12010.
3) 2-Succinyl-5-enolpyruvyl-6-hydroxy-3-cyclohexene-1-carboxylate <=> (1R,6R)-6-Hydroxy-2-succinylcyclohexa-2,4-diene-1-carboxylate. 2-Succinyl-5-enolpyruvyl-6-hydroxy-3-cyclohexene-1-carboxylate <=> (1R,6R)-6-Hydroxy-2-succinylcyclohexa-2,4-diene-1-carboxylate + Pyruvate (R08166, EC 4.2.99.20). Catalysed by 2-succinyl-6-hydroxy-2,4-cyclohexadiene-1-carboxylate synthase: QQ39_12005.
4) (1R,6R)-6-Hydroxy-2-succinylcyclohexa-2,4-diene-1-carboxylate <=> 2-Succinylbenzoate. 2-Succinylbenzoate + H2O <=> (1R,6R)-6-Hydroxy-2-succinylcyclohexa-2,4-diene-1-carboxylate (R04031, EC 4.2.1.113). Catalysed by o-succinylbenzoate synthase: QQ39_11995.
5) 2-Succinylbenzoate <=> 2-Succinylbenzoyl-CoA. ATP + 2-Succinylbenzoate + CoA <=> AMP + Diphosphate + 2-Succinylbenzoyl-CoA (R04030, EC 6.2.1.26). Catalysed by o-succinylbenzoate---CoA ligase: QQ39_11990.
6) 2-Succinylbenzoyl-CoA <=> 1,4-Dihydroxy-2-naphthoyl-CoA. 2-Succinylbenzoyl-CoA <=> 1,4-Dihydroxy-2-naphthoyl-CoA + H2O (R07263, EC 4.1.3.36). Catalysed by naphthoate synthase: QQ39_12000.
7) 1,4-Dihydroxy-2-naphthoyl-CoA <=> 1,4-Dihydroxy-2-naphthoate. 1,4-Dihydroxy-2-naphthoyl-CoA + H2O <=> 1,4-Dihydroxy-2-naphthoate + CoA (R07262, EC 3.1.2.28). Catalysed by 1,4-dihydroxy-2-naphthoyl-CoA hydrolase: QQ39_08540.
8) 1,4-Dihydroxy-2-naphthoate + all-trans-Polyprenyl diphosphate <=> Demethylmenaquinol. all-trans-Polyprenyl diphosphate + 1,4-Dihydroxy-2-naphthoate <=> Demethylmenaquinol + Diphosphate + CO2 (R10757, EC 2.5.1.74). Catalysed by 1,4-dihydroxy-2-naphthoate polyprenyltransferase: QQ39_16795.
9) Demethylmenaquinol <=> Menaquinol. Demethylmenaquinol + S-Adenosyl-L-methionine <=> Menaquinol + S-Adenosyl-L-homocysteine (R09736, EC 2.1.1.163). Catalysed by demethylmenaquinone methyltransferase / 2-methoxy-6-polyprenyl-1,4-benzoquinol methylase: ubiE (QQ39_01050).

Ubiquinone biosynthesis, prokaryotes, chorismate (+ polyprenyl-PP) => ubiquinol (module M00117, complete in this genome):
1) Chorismate <=> 4-Hydroxybenzoate. 4-Hydroxybenzoate + Pyruvate <=> Chorismate (R01302, EC 4.1.3.40). Catalysed by chorismate lyase: ubiC (QQ39_15735).
2) 4-Hydroxybenzoate + all-trans-Polyprenyl diphosphate <=> 4-Hydroxy-3-polyprenylbenzoate. all-trans-Polyprenyl diphosphate + 4-Hydroxybenzoate <=> 4-Hydroxy-3-polyprenylbenzoate + Diphosphate (R05000, EC 2.5.1.39). Catalysed by 4-hydroxybenzoate polyprenyltransferase: ubiA (QQ39_15730).
3) 4-Hydroxy-3-polyprenylbenzoate <=> 2-Polyprenylphenol. 2-Polyprenylphenol + CO2 <=> 4-Hydroxy-3-polyprenylbenzoate (R04985, EC 4.1.1.98). Catalysed by 4-hydroxy-3-polyprenylbenzoate decarboxylase: QQ39_01100; flavin prenyltransferase: QQ39_12205.
4) 2-Polyprenylphenol <=> 2-Polyprenyl-6-hydroxyphenol. 2-Polyprenylphenol + NADPH + H+ + Oxygen <=> 2-Polyprenyl-6-hydroxyphenol + NADP+ + H2O (R08768, EC 1.14.13.240). Catalysed by 2-polyprenylphenol 6-hydroxylase: QQ39_03230.
5) 2-Polyprenyl-6-hydroxyphenol <=> 2-Polyprenyl-6-methoxyphenol. 2-Polyprenyl-6-hydroxyphenol + S-Adenosyl-L-methionine <=> 2-Polyprenyl-6-methoxyphenol + S-Adenosyl-L-homocysteine (R08769, EC 2.1.1.222). Catalysed by 2-polyprenyl-6-hydroxyphenyl methylase / 3-demethylubiquinone-9 3-methyltransferase: QQ39_11935.
6) 2-Polyprenyl-6-methoxyphenol <=> 2-Methoxy-6-all-trans-polyprenyl-1,4-benzoquinol. 2-Polyprenyl-6-methoxyphenol + Oxygen <=> 2-Methoxy-6-all-trans-polyprenyl-1,4-benzoquinol + H2O (R12658, EC 1.14.13.-). Catalysed by 2-octaprenyl-6-methoxyphenol hydroxylase: QQ39_03225.
7) 2-Methoxy-6-all-trans-polyprenyl-1,4-benzoquinol <=> 5-Methoxy-2-methyl-3-(all-trans-polyprenyl)benzene-1,4-diol. S-Adenosyl-L-methionine + 2-Methoxy-6-all-trans-polyprenyl-1,4-benzoquinol <=> S-Adenosyl-L-homocysteine + 5-Methoxy-2-methyl-3-(all-trans-polyprenyl)benzene-1,4-diol (R09737, EC 2.1.1.201). Catalysed by demethylmenaquinone methyltransferase / 2-methoxy-6-polyprenyl-1,4-benzoquinol methylase: ubiE.
8) 5-Methoxy-2-methyl-3-(all-trans-polyprenyl)benzene-1,4-diol <=> 3-Demethylubiquinol. 5-Methoxy-2-methyl-3-(all-trans-polyprenyl)benzene-1,4-diol + Reduced acceptor + Oxygen <=> 3-Demethylubiquinol + Acceptor + H2O (R12067, EC 1.14.99.60). Catalysed by 3-demethoxyubiquinol 3-hydroxylase: ubiF (QQ39_07095).
9) 3-Demethylubiquinol <=> Ubiquinol. S-Adenosyl-L-methionine + 3-Demethylubiquinol <=> S-Adenosyl-L-homocysteine + Ubiquinol (R12657, EC 2.1.1.64). Catalysed by 2-polyprenyl-6-hydroxyphenyl methylase / 3-demethylubiquinone-9 3-methyltransferase: QQ39_11935.

Ubiquinone biosynthesis, O2-independent, prokaryotes, chorismate (+ polyprenyl-PP) => ubiquinol (module M00989, complete in this genome):
1) Chorismate <=> 4-Hydroxybenzoate. Reaction R01302 (ubiC), as in step 1 of module M00117.
2) 4-Hydroxybenzoate + all-trans-Polyprenyl diphosphate <=> 4-Hydroxy-3-polyprenylbenzoate. Reaction R05000 (ubiA), as in step 2 of module M00117.
3) 4-Hydroxy-3-polyprenylbenzoate <=> 2-Polyprenylphenol. Reaction R04985 (QQ39_01100, QQ39_12205), as in step 3 of module M00117.
4) 2-Polyprenylphenol <=> 2-Polyprenyl-6-hydroxyphenol. 2-Polyprenylphenol + Prephenate + Acceptor <=> 2-Polyprenyl-6-hydroxyphenol + Phenylpyruvate + CO2 + Reduced acceptor (R13439, EC 1.97.1.15). Catalysed by 2-(all-trans-polyprenyl)phenol 6-hydroxylase (prephenate) UbiU: QQ39_02595; 2-(all-trans-polyprenyl)phenol 6-hydroxylase (prephenate) UbiV: QQ39_02590.
5) 2-Polyprenyl-6-hydroxyphenol <=> 2-Polyprenyl-6-methoxyphenol. Reaction R08769 (QQ39_11935), as in step 5 of module M00117.
6) 2-Polyprenyl-6-methoxyphenol <=> 2-Methoxy-6-all-trans-polyprenyl-1,4-benzoquinol. 2-Polyprenyl-6-methoxyphenol + Prephenate + Acceptor <=> 2-Methoxy-6-all-trans-polyprenyl-1,4-benzoquinol + Phenylpyruvate + CO2 + Reduced acceptor (R13440, EC 1.97.1.15). Catalysed by 2-(all-trans-polyprenyl)phenol 6-hydroxylase (prephenate) UbiU: QQ39_02595; 2-(all-trans-polyprenyl)phenol 6-hydroxylase (prephenate) UbiV: QQ39_02590.
7) 2-Methoxy-6-all-trans-polyprenyl-1,4-benzoquinol <=> 5-Methoxy-2-methyl-3-(all-trans-polyprenyl)benzene-1,4-diol. Reaction R09737 (ubiE), as in step 7 of module M00117.
8) 5-Methoxy-2-methyl-3-(all-trans-polyprenyl)benzene-1,4-diol <=> 3-Demethylubiquinol. 5-Methoxy-2-methyl-3-(all-trans-polyprenyl)benzene-1,4-diol + Prephenate + Acceptor <=> 3-Demethylubiquinol + Phenylpyruvate + CO2 + Reduced acceptor (R13441, EC 1.97.1.15). Catalysed by 2-(all-trans-polyprenyl)phenol 6-hydroxylase (prephenate) UbiU: QQ39_02595; 2-(all-trans-polyprenyl)phenol 6-hydroxylase (prephenate) UbiV: QQ39_02590.
9) 3-Demethylubiquinol <=> Ubiquinol. Reaction R12657 (QQ39_11935), as in step 9 of module M00117.

Shikimate pathway, phosphoenolpyruvate + erythrose-4P => chorismate (module M00022, complete in this genome):
1) Phosphoenolpyruvate + D-Erythrose 4-phosphate <=> 2-Dehydro-3-deoxy-D-arabino-heptonate 7-phosphate. Phosphoenolpyruvate + D-Erythrose 4-phosphate + H2O <=> 2-Dehydro-3-deoxy-D-arabino-heptonate 7-phosphate + Orthophosphate (R01826, EC 2.5.1.54). Catalysed by 3-deoxy-7-phosphoheptulonate synthase: QQ39_07420, QQ39_08515, QQ39_13515.
2) 2-Dehydro-3-deoxy-D-arabino-heptonate 7-phosphate <=> 3-Dehydroquinate. 2-Dehydro-3-deoxy-D-arabino-heptonate 7-phosphate <=> 3-Dehydroquinate + Orthophosphate (R03083, EC 4.2.3.4). Catalysed by 3-dehydroquinate synthase: aroB (QQ39_01410).
3) 3-Dehydroquinate <=> 3-Dehydroshikimate. 3-Dehydroquinate <=> 3-Dehydroshikimate + H2O (R03084, EC 4.2.1.10). Catalysed by 3-dehydroquinate dehydratase II: QQ39_15520.
4) 3-Dehydroshikimate <=> Shikimate. Shikimate + NADP+ <=> 3-Dehydroshikimate + NADPH + H+ (R02413, EC 1.1.1.25). Catalysed by shikimate dehydrogenase: QQ39_01835.
5) Shikimate <=> Shikimate 3-phosphate. ATP + Shikimate <=> ADP + Shikimate 3-phosphate (R02412, EC 2.7.1.71). Catalysed by shikimate kinase: aroK (QQ39_01405).
6) Shikimate 3-phosphate <=> 5-O-(1-Carboxyvinyl)-3-phosphoshikimate. Phosphoenolpyruvate + Shikimate 3-phosphate <=> Orthophosphate + 5-O-(1-Carboxyvinyl)-3-phosphoshikimate (R03460, EC 2.5.1.19). Catalysed by 3-phosphoshikimate 1-carboxyvinyltransferase: QQ39_11420.
7) 5-O-(1-Carboxyvinyl)-3-phosphoshikimate <=> Chorismate. 5-O-(1-Carboxyvinyl)-3-phosphoshikimate <=> Chorismate + Orthophosphate (R01714, EC 4.2.3.5). Catalysed by chorismate synthase: QQ39_05905.

Tryptophan biosynthesis, chorismate => tryptophan (module M00023, complete in this genome):
1) Chorismate <=> Anthranilate. Chorismate + Ammonia <=> Anthranilate + Pyruvate + H2O (R00985, EC 4.1.3.27). Catalysed by anthranilate synthase component I: QQ39_08975; anthranilate synthase component II: QQ39_08970. Alternatively: Chorismate + L-Glutamine <=> Anthranilate + Pyruvate + L-Glutamate (R00986, EC 4.1.3.27). Catalysed by anthranilate synthase component I: QQ39_08975; anthranilate synthase component II: QQ39_08970.
2) Anthranilate <=> N-(5-Phospho-D-ribosyl)anthranilate. N-(5-Phospho-D-ribosyl)anthranilate + Diphosphate <=> Anthranilate + 5-Phospho-alpha-D-ribose 1-diphosphate (R01073, EC 2.4.2.18). Catalysed by anthranilate phosphoribosyltransferase: QQ39_08965.
3) N-(5-Phospho-D-ribosyl)anthranilate <=> 1-(2-Carboxyphenylamino)-1-deoxy-D-ribulose 5-phosphate (R03509, EC 5.3.1.24). Catalysed by indole-3-glycerol phosphate synthase / phosphoribosylanthranilate isomerase: QQ39_08960.
4) 1-(2-Carboxyphenylamino)-1-deoxy-D-ribulose 5-phosphate <=> Indoleglycerol phosphate. 1-(2-Carboxyphenylamino)-1-deoxy-D-ribulose 5-phosphate <=> Indoleglycerol phosphate + CO2 + H2O (R03508, EC 4.1.1.48). Catalysed by indole-3-glycerol phosphate synthase / phosphoribosylanthranilate isomerase: QQ39_08960.
5) Indoleglycerol phosphate <=> L-Tryptophan. L-Serine + Indoleglycerol phosphate <=> L-Tryptophan + D-Glyceraldehyde 3-phosphate + H2O (R02722, EC 4.2.1.20). Catalysed by tryptophan synthase alpha chain: QQ39_08950; tryptophan synthase beta chain: QQ39_08955.

Threonine biosynthesis, aspartate => homoserine => threonine (module M00018, complete in this genome):
1) L-Aspartate <=> 4-Phospho-L-aspartate. ATP + L-Aspartate <=> ADP + 4-Phospho-L-aspartate (R00480, EC 2.7.2.4). Catalysed by aspartate kinase: QQ39_15765; bifunctional aspartokinase / homoserine dehydrogenase 1: thrA (QQ39_03920); bifunctional aspartokinase / homoserine dehydrogenase 2: metL (QQ39_16750).
2) 4-Phospho-L-aspartate <=> L-Aspartate 4-semialdehyde. L-Aspartate 4-semialdehyde + Orthophosphate + NADP+ <=> 4-Phospho-L-aspartate + NADPH + H+ (R02291, EC 1.2.1.11). Catalysed by aspartate-semialdehyde dehydrogenase: QQ39_01115.
3) L-Aspartate 4-semialdehyde <=> L-Homoserine. L-Homoserine + NAD+ <=> L-Aspartate 4-semialdehyde + NADH + H+ (R01773, EC 1.1.1.3). Catalysed by bifunctional aspartokinase / homoserine dehydrogenase 1: thrA; bifunctional aspartokinase / homoserine dehydrogenase 2: metL. Alternatively: L-Homoserine + NADP+ <=> L-Aspartate 4-semialdehyde + NADPH + H+ (R01775, EC 1.1.1.3). Catalysed by bifunctional aspartokinase / homoserine dehydrogenase 1: thrA; bifunctional aspartokinase / homoserine dehydrogenase 2: metL.
4) L-Homoserine <=> O-Phospho-L-homoserine. ATP + L-Homoserine <=> ADP + O-Phospho-L-homoserine (R01771, EC 2.7.1.39). Catalysed by homoserine kinase: QQ39_03925.
5) O-Phospho-L-homoserine <=> L-Threonine. O-Phospho-L-homoserine + H2O <=> L-Threonine + Orthophosphate (R01466, EC 4.2.3.1). Catalysed by threonine synthase: QQ39_03930.

Pantothenate biosynthesis, valine/L-aspartate => pantothenate (module M00119, complete in this genome):
1) L-Valine <=> 3-Methyl-2-oxobutanoic acid. Reaction R01214 (QQ39_17800), as in step 5 of module M00019.
2) 3-Methyl-2-oxobutanoic acid <=> 2-Dehydropantoate. 5,10-Methylenetetrahydrofolate + 3-Methyl-2-oxobutanoic acid + H2O <=> Tetrahydrofolate + 2-Dehydropantoate (R01226, EC 2.1.2.11). Catalysed by 3-methyl-2-oxobutanoate hydroxymethyltransferase: QQ39_09815.
3) 2-Dehydropantoate <=> (R)-Pantoate. (R)-Pantoate + NADP+ <=> 2-Dehydropantoate + NADPH + H+ (R02472, EC 1.1.1.169). Catalysed by 2-dehydropantoate 2-reductase: QQ39_02785.
4) New starting compound: L-Aspartate <=> beta-Alanine. L-Aspartate <=> beta-Alanine + CO2 (R00489, EC 4.1.1.11). Catalysed by aspartate 1-decarboxylase: QQ39_09805.
5) (R)-Pantoate + beta-Alanine <=> Pantothenate. ATP + (R)-Pantoate + beta-Alanine <=> AMP + Diphosphate + Pantothenate (R02473, EC 6.3.2.1). Catalysed by pantoate--beta-alanine ligase: QQ39_09810.

Leucine biosynthesis, 2-oxoisovalerate => 2-oxoisocaproate (module M00432, complete in this genome):
1) 3-Methyl-2-oxobutanoic acid + Acetyl-CoA <=> alpha-Isopropylmalate. alpha-Isopropylmalate + CoA <=> Acetyl-CoA + 3-Methyl-2-oxobutanoic acid + H2O (R01213, EC 2.3.3.13). Catalysed by 2-isopropylmalate synthase: QQ39_04405.
2) alpha-Isopropylmalate <=> (2R,3S)-3-Isopropylmalate. alpha-Isopropylmalate <=> 2-Isopropylmaleate + H2O (R03968, EC 4.2.1.33). Catalysed by 3-isopropylmalate/(R)-2-methylmalate dehydratase large subunit: QQ39_04395; 3-isopropylmalate/(R)-2-methylmalate dehydratase small subunit: leuD (QQ39_04390). Then: (2R,3S)-3-Isopropylmalate <=> 2-Isopropylmaleate + H2O (R04001, EC 4.2.1.33). Catalysed by 3-isopropylmalate/(R)-2-methylmalate dehydratase large subunit: QQ39_04395; 3-isopropylmalate/(R)-2-methylmalate dehydratase small subunit: leuD.
3) (2R,3S)-3-Isopropylmalate => 4-Methyl-2-oxopentanoate. (2R,3S)-3-Isopropylmalate + NAD+ <=> (2S)-2-Isopropyl-3-oxosuccinate + NADH + H+ (R04426, EC 1.1.1.85). Catalysed by 3-isopropylmalate dehydrogenase: QQ39_04400. Then: 4-Methyl-2-oxopentanoate + CO2 <=> (2S)-2-Isopropyl-3-oxosuccinate (R01652). Non-enzymatic.

Phenylalanine biosynthesis, chorismate => phenylpyruvate => phenylalanine (module M00024, complete in this genome):
1) Chorismate <=> Prephenate (R01715, EC 5.4.99.5). Catalysed by chorismate mutase / prephenate dehydratase: pheA (QQ39_13390); chorismate mutase / prephenate dehydrogenase: tyrA (QQ39_13510).
2) Prephenate <=> Phenylpyruvate. Prephenate <=> Phenylpyruvate + H2O + CO2 (R01373, EC 4.2.1.51, 4.2.1.91). Catalysed by cyclohexadienyl dehydratase: QQ39_13805; chorismate mutase / prephenate dehydratase: pheA.
3) Phenylpyruvate <=> L-Phenylalanine. L-Phenylalanine + 2-Oxoglutarate <=> Phenylpyruvate + L-Glutamate (R00694, EC 2.6.1.1, 2.6.1.57, 2.6.1.9). Catalysed by aspartate aminotransferase: QQ39_11335; histidinol-phosphate aminotransferase: QQ39_10840, QQ39_12840; aromatic-amino-acid transaminase: QQ39_10650.

Cysteine biosynthesis, serine => cysteine (module M00021, complete in this genome):
1) L-Serine <=> O-Acetyl-L-serine. L-Serine + Acetyl-CoA <=> O-Acetyl-L-serine + CoA (R00586, EC 2.3.1.30). Catalysed by serine O-acetyltransferase: cysE (QQ39_16975).
2) O-Acetyl-L-serine + Hydrogen sulfide <=> L-Cysteine. O-Acetyl-L-serine + Hydrogen sulfide <=> L-Cysteine + Acetate (R00897, EC 2.5.1.47). Catalysed by cysteine synthase: QQ39_05955, QQ39_13060.

Heme biosynthesis, plants and bacteria, glutamate => heme (module M00121, partly present):
1) L-Glutamate <=> L-Glutamyl-tRNA(Glu). tRNA(Glu) + L-Glutamate + ATP <=> L-Glutamyl-tRNA(Glu) + Diphosphate + AMP (R05578, EC 6.1.1.17). Catalysed by glutamyl-tRNA synthetase: gltX (QQ39_12960).
2) L-Glutamyl-tRNA(Glu) <=> (S)-4-Amino-5-oxopentanoate. L-Glutamyl-tRNA(Glu) + NADPH + H+ <=> (S)-4-Amino-5-oxopentanoate + tRNA(Glu) + NADP+ (R04109, EC 1.2.1.70). Catalysed by glutamyl-tRNA reductase: hemA (QQ39_10335).
3) (S)-4-Amino-5-oxopentanoate <=> 5-Aminolevulinate. 5-Aminolevulinate <=> (S)-4-Amino-5-oxopentanoate (R02272, EC 5.4.3.8). Catalysed by glutamate-1-semialdehyde 2,1-aminomutase: QQ39_04640.
4) 5-Aminolevulinate <=> Porphobilinogen. Reaction R00036. No gene is listed for this step.
5) Porphobilinogen <=> Hydroxymethylbilane. 4 Porphobilinogen + H2O <=> Hydroxymethylbilane + 4 Ammonia (R00084, EC 2.5.1.61). Catalysed by hydroxymethylbilane synthase: hemC (QQ39_17630).
6) Hydroxymethylbilane <=> Uroporphyrinogen III. Hydroxymethylbilane <=> Uroporphyrinogen III + H2O (R03165, EC 4.2.1.75). Catalysed by uroporphyrinogen-III synthase: hemD (QQ39_17635).
7) Uroporphyrinogen III <=> Coproporphyrinogen III. Uroporphyrinogen III <=> Coproporphyrinogen III + 4 CO2 (R03197, EC 4.1.1.37). Catalysed by uroporphyrinogen decarboxylase: hemE (QQ39_15860).
8) Coproporphyrinogen III <=> Protoporphyrinogen IX. Coproporphyrinogen III + 2 S-Adenosyl-L-methionine <=> Protoporphyrinogen IX + 2 CO2 + 2 L-Methionine + 2 5'-Deoxyadenosine (R06895, EC 1.3.98.3). Catalysed by oxygen-independent coproporphyrinogen III oxidase: QQ39_00670.
9) Protoporphyrinogen IX <=> Protoporphyrin. Protoporphyrinogen IX + 3 Quinone <=> Protoporphyrin + 3 Hydroquinone (R09489, EC 1.3.5.3). Catalysed by menaquinone-dependent protoporphyrinogen oxidase: QQ39_17505.
10) Protoporphyrin <=> Heme. Protoporphyrin + Fe2+ <=> Heme + 2 H+ (R00310, EC 4.98.1.1). Catalysed by protoporphyrin/coproporphyrin ferrochelatase: QQ39_06135.

C5 isoprenoid biosynthesis, non-mevalonate pathway (module M00096, partly present):
1) D-Glyceraldehyde 3-phosphate + Pyruvate <=> 1-Deoxy-D-xylulose 5-phosphate. Pyruvate + D-Glyceraldehyde 3-phosphate <=> 1-Deoxy-D-xylulose 5-phosphate + CO2 (R05636, EC 2.2.1.7). Catalysed by 1-deoxy-D-xylulose-5-phosphate synthase: QQ39_12345.
2) 1-Deoxy-D-xylulose 5-phosphate <=> 2-C-Methyl-D-erythritol 4-phosphate. 2-C-Methyl-D-erythritol 4-phosphate + NADP+ <=> 1-Deoxy-D-xylulose 5-phosphate + NADPH + H+ (R05688, EC 1.1.1.267). Catalysed by 1-deoxy-D-xylulose-5-phosphate reductoisomerase: QQ39_14015.
3) 2-C-Methyl-D-erythritol 4-phosphate <=> 4-(Cytidine 5'-diphospho)-2-C-methyl-D-erythritol. 2-C-Methyl-D-erythritol 4-phosphate + CTP <=> 4-(Cytidine 5'-diphospho)-2-C-methyl-D-erythritol + Diphosphate (R05633, EC 2.7.7.60). Catalysed by 2-C-methyl-D-erythritol 4-phosphate cytidylyltransferase: QQ39_05485.
4) 4-(Cytidine 5'-diphospho)-2-C-methyl-D-erythritol <=> 2-Phospho-4-(cytidine 5'-diphospho)-2-C-methyl-D-erythritol. 4-(Cytidine 5'-diphospho)-2-C-methyl-D-erythritol + ATP <=> 2-Phospho-4-(cytidine 5'-diphospho)-2-C-methyl-D-erythritol + ADP (R05634, EC 2.7.1.148). Catalysed by 4-diphosphocytidyl-2-C-methyl-D-erythritol kinase: QQ39_10345.
5) 2-Phospho-4-(cytidine 5'-diphospho)-2-C-methyl-D-erythritol <=> 2-C-Methyl-D-erythritol 2,4-cyclodiphosphate. 2-Phospho-4-(cytidine 5'-diphospho)-2-C-methyl-D-erythritol <=> 2-C-Methyl-D-erythritol 2,4-cyclodiphosphate + CMP (R05637, EC 4.6.1.12). Catalysed by 2-C-methyl-D-erythritol 2,4-cyclodiphosphate synthase: ispF (QQ39_05490).
6) 2-C-Methyl-D-erythritol 2,4-cyclodiphosphate <=> 1-Hydroxy-2-methyl-2-butenyl 4-diphosphate. 2-C-Methyl-D-erythritol 2,4-cyclodiphosphate + 2 Reduced ferredoxin <=> 1-Hydroxy-2-methyl-2-butenyl 4-diphosphate + H2O + 2 Oxidized ferredoxin (R08689, EC 1.17.7.1). Catalysed by (E)-4-hydroxy-3-methylbut-2-enyl-diphosphate synthase: QQ39_13605. Alternatively: 1-Hydroxy-2-methyl-2-butenyl 4-diphosphate + H2O + Oxidized flavodoxin <=> 2-C-Methyl-D-erythritol 2,4-cyclodiphosphate + Reduced flavodoxin (R10859, EC 1.17.7.3). Catalysed by (E)-4-hydroxy-3-methylbut-2-enyl-diphosphate synthase: QQ39_13605.
7) 1-Hydroxy-2-methyl-2-butenyl 4-diphosphate <=> Isopentenyl diphosphate. 1-Hydroxy-2-methyl-2-butenyl 4-diphosphate + 2 Reduced ferredoxin + 2 H+ <=> Isopentenyl diphosphate + 2 Oxidized ferredoxin + H2O (R05884, EC 1.17.7.4). Catalysed by 4-hydroxy-3-methylbut-2-en-1-yl diphosphate reductase: ispH (QQ39_04005).
8) Isopentenyl diphosphate <=> Dimethylallyl diphosphate. Reaction R01123. No gene is listed for this step.

Lysine biosynthesis, DAP aminotransferase pathway, aspartate => lysine (module M00527, partly present):
1) L-Aspartate <=> 4-Phospho-L-aspartate. Reaction R00480 (QQ39_15765, thrA, metL), as in step 1 of module M00018.
2) 4-Phospho-L-aspartate <=> L-Aspartate 4-semialdehyde. Reaction R02291 (QQ39_01115), as in step 2 of module M00018.
3) L-Aspartate 4-semialdehyde <=> (2S,4S)-4-Hydroxy-2,3,4,5-tetrahydrodipicolinate. L-Aspartate 4-semialdehyde + Pyruvate <=> (2S,4S)-4-Hydroxy-2,3,4,5-tetrahydrodipicolinate + H2O (R10147, EC 4.3.3.7). Catalysed by 4-hydroxy-tetrahydrodipicolinate synthase: QQ39_13295.
4) (2S,4S)-4-Hydroxy-2,3,4,5-tetrahydrodipicolinate <=> 2,3,4,5-Tetrahydrodipicolinate. 2,3,4,5-Tetrahydrodipicolinate + NAD+ + H2O <=> (2S,4S)-4-Hydroxy-2,3,4,5-tetrahydrodipicolinate + NADH + H+ (R04198, EC 1.17.1.8). Catalysed by 4-hydroxy-tetrahydrodipicolinate reductase: QQ39_04010. Alternatively: 2,3,4,5-Tetrahydrodipicolinate + NADP+ + H2O <=> (2S,4S)-4-Hydroxy-2,3,4,5-tetrahydrodipicolinate + NADPH + H+ (R04199, EC 1.17.1.8). Catalysed by 4-hydroxy-tetrahydrodipicolinate reductase: QQ39_04010.
5) 2,3,4,5-Tetrahydrodipicolinate <=> LL-2,6-Diaminoheptanedioate. Reaction R07613. No gene is listed for this step.
6) LL-2,6-Diaminoheptanedioate <=> meso-2,6-Diaminoheptanedioate (R02735, EC 5.1.1.7). Catalysed by diaminopimelate epimerase: dapF (QQ39_17610).
7) meso-2,6-Diaminoheptanedioate <=> L-Lysine. meso-2,6-Diaminoheptanedioate <=> L-Lysine + CO2 (R00451, EC 4.1.1.20). Catalysed by diaminopimelate decarboxylase: QQ39_17615.

Siroheme biosynthesis, glutamyl-tRNA => siroheme (module M00846, partly present):
1) L-Glutamyl-tRNA(Glu) <=> (S)-4-Amino-5-oxopentanoate. Reaction R04109 (hemA), as in step 2 of module M00121.
2) (S)-4-Amino-5-oxopentanoate <=> 5-Aminolevulinate. Reaction R02272 (QQ39_04640), as in step 3 of module M00121.
3) 5-Aminolevulinate <=> Porphobilinogen. Reaction R00036. No gene is listed for this step.
4) Porphobilinogen <=> Hydroxymethylbilane. Reaction R00084 (hemC), as in step 5 of module M00121.
5) Hydroxymethylbilane <=> Uroporphyrinogen III. Reaction R03165 (hemD), as in step 6 of module M00121.
6) Uroporphyrinogen III <=> Precorrin 2. 2 S-Adenosyl-L-methionine + Uroporphyrinogen III <=> 2 S-Adenosyl-L-homocysteine + Precorrin 2 (R03194, EC 2.1.1.107). Catalysed by uroporphyrin-III C-methyltransferase / precorrin-2 dehydrogenase / sirohydrochlorin ferrochelatase: QQ39_06190; uroporphyrin-III C-methyltransferase: QQ39_17640.
7) Precorrin 2 <=> Sirohydrochlorin. Precorrin 2 + NAD+ <=> Sirohydrochlorin + NADH + H+ (R03947, EC 1.3.1.76). Catalysed by uroporphyrin-III C-methyltransferase / precorrin-2 dehydrogenase / sirohydrochlorin ferrochelatase: QQ39_06190.
8) Sirohydrochlorin <=> Siroheme. Siroheme + 2 H+ <=> Fe2+ + Sirohydrochlorin (R02864, EC 4.99.1.4). Catalysed by uroporphyrin-III C-methyltransferase / precorrin-2 dehydrogenase / sirohydrochlorin ferrochelatase: QQ39_06190.

Ornithine-ammonia cycle (module M00978, partly present):
1) Ammonia <=> L-Glutamine. ATP + L-Glutamate + Ammonia <=> ADP + Orthophosphate + L-Glutamine (R00253, EC 6.3.1.2). Catalysed by glutamine synthetase: glnA (QQ39_00685).
2) L-Glutamine <=> Carbamoyl phosphate. 2 ATP + L-Glutamine + HCO3- + H2O <=> 2 ADP + Orthophosphate + L-Glutamate + Carbamoyl phosphate (R00575, EC 6.3.5.5). Catalysed by carbamoyl-phosphate synthase large subunit: carB (QQ39_04020); carbamoyl-phosphate synthase small subunit: QQ39_04015.
3) Carbamoyl phosphate <=> L-Citrulline. Carbamoyl phosphate + L-Ornithine <=> Orthophosphate + L-Citrulline (R01398, EC 2.1.3.3). Catalysed by ornithine carbamoyltransferase: QQ39_03610.
4) L-Citrulline <=> N-(L-Arginino)succinate. ATP + L-Citrulline + L-Aspartate <=> AMP + Diphosphate + N-(L-Arginino)succinate (R01954, EC 6.3.4.5). Catalysed by argininosuccinate synthase: QQ39_16720.
5) N-(L-Arginino)succinate <=> L-Arginine. N-(L-Arginino)succinate <=> Fumarate + L-Arginine (R01086, EC 4.3.2.1). Catalysed by argininosuccinate lyase: QQ39_16715.
6) L-Arginine <=> CO2 + Ammonia. Reaction R13308. No gene is listed for this step.

Glyoxylate cycle (module M00012, partly present):
1) Acetyl-CoA + Oxaloacetate <=> Citrate. Citrate + CoA <=> Acetyl-CoA + H2O + Oxaloacetate (R00351, EC 2.3.3.1). Catalysed by citrate synthase: gltA (QQ39_07320).
2) Citrate <=> cis-Aconitate. Citrate <=> cis-Aconitate + H2O (R01325, EC 4.2.1.3). Catalysed by aconitate hydratase: QQ39_14540; aconitate hydratase 2 / 2-methylisocitrate dehydratase: QQ39_04625.
3) cis-Aconitate <=> Isocitrate. Isocitrate <=> cis-Aconitate + H2O (R01900, EC 4.2.1.3). Catalysed by aconitate hydratase: QQ39_14540; aconitate hydratase 2 / 2-methylisocitrate dehydratase: QQ39_04625.
4) Isocitrate <=> Glyoxylate. Reaction R00479. No gene is listed for this step.
5) Acetyl-CoA + Glyoxylate => (S)-Malate. Reaction R00472 or R00473 then R10612. No gene is listed for this step.
6) (S)-Malate <=> Oxaloacetate. (S)-Malate + NAD+ <=> Oxaloacetate + NADH + H+ (R00342, EC 1.1.1.37). Catalysed by malate dehydrogenase: QQ39_02305.

Trehalose biosynthesis, D-glucose-1P => trehalose (module M00565, partly present):
1) D-Glucose 1-phosphate <=> ADP-glucose. ATP + D-Glucose 1-phosphate <=> Diphosphate + ADP-glucose (R00948, EC 2.7.7.27). Catalysed by glucose-1-phosphate adenylyltransferase: glgC (QQ39_07665).
2) ADP-glucose <=> Amylose. ADP-glucose + Amylose <=> ADP + Amylose (R02421, EC 2.4.1.21). Catalysed by starch synthase: glgA (QQ39_07660).
3) Amylose <=> Starch (R02110, EC 2.4.1.18). Catalysed by 1,4-alpha-glucan branching enzyme: QQ39_07675.
4) Starch <=> Maltodextrin. Reaction R11261. No gene is listed for this step.
5) Maltodextrin <=> 1-alpha-D-[(1->4)-alpha-D-Glucosyl](n-1)-alpha-D-glucopyranoside. Reaction R01824. No gene is listed for this step.
6) 1-alpha-D-[(1->4)-alpha-D-Glucosyl](n-1)-alpha-D-glucopyranoside <=> alpha,alpha-Trehalose. Reaction R11256. No gene is listed for this step.

C10-C20 isoprenoid biosynthesis, bacteria (module M00364, partly present):
1) Dimethylallyl diphosphate + Isopentenyl diphosphate <=> Geranyl diphosphate. Dimethylallyl diphosphate + Isopentenyl diphosphate <=> Diphosphate + Geranyl diphosphate (R01658, EC 2.5.1.1). Catalysed by farnesyl diphosphate synthase: QQ39_12340.
2) Geranyl diphosphate + Isopentenyl diphosphate <=> trans,trans-Farnesyl diphosphate. Geranyl diphosphate + Isopentenyl diphosphate <=> Diphosphate + trans,trans-Farnesyl diphosphate (R02003, EC 2.5.1.10). Catalysed by farnesyl diphosphate synthase: QQ39_12340.
3) trans,trans-Farnesyl diphosphate + Isopentenyl diphosphate <=> Geranylgeranyl diphosphate. Reaction R02061. No gene is listed for this step.

dTDP-L-Rha biosynthesis, Glc-1P => dTDP-L-Rha (module M00793, partly present):
1) D-Glucose 1-phosphate <=> dTDP-glucose. dTTP + D-Glucose 1-phosphate <=> Diphosphate + dTDP-glucose (R02328, EC 2.7.7.24). Catalysed by glucose-1-phosphate thymidylyltransferase: QQ39_17710.
2) dTDP-glucose <=> dTDP-4-oxo-6-deoxy-D-glucose. dTDP-glucose <=> dTDP-4-oxo-6-deoxy-D-glucose + H2O (R06513, EC 4.2.1.46). Catalysed by dTDP-glucose 4,6-dehydratase: QQ39_17715.
3) dTDP-4-oxo-6-deoxy-D-glucose <=> dTDP-4-dehydro-beta-L-rhamnose. Reaction R06514. No gene is listed for this step.
4) dTDP-4-dehydro-beta-L-rhamnose <=> dTDP-L-rhamnose. Reaction R02777. No gene is listed for this step.

Further reactions:
Acetyl-CoA <=> Acetoacetyl-CoA. 2 Acetyl-CoA <=> CoA + Acetoacetyl-CoA (R00238, EC 2.3.1.9). Catalysed by acetyl-CoA C-acetyltransferase: QQ39_01770, QQ39_16030, QQ39_16145.
trans-Anhydromevalonate 5-phosphate <=> Isopentenyl phosphate. trans-Anhydromevalonate 5-phosphate <=> Isopentenyl phosphate + CO2 (R12895, EC 4.1.1.126). Catalysed by flavin prenyltransferase: QQ39_12205.
2-Phosphoglycolate <=> Glycolate. 2-Phosphoglycolate + H2O <=> Glycolate + Orthophosphate (R01334, EC 3.1.3.18). Catalysed by phosphoglycolate phosphatase: QQ39_01430.
Hydrogen peroxide <=> Oxygen. 2 Hydrogen peroxide <=> Oxygen + 2 H2O (R00009, EC 1.11.1.6). Catalysed by catalase: QQ39_11975.
Glycine <=> L-Serine. 5,10-Methylenetetrahydrofolate + Glycine + H2O <=> Tetrahydrofolate + L-Serine (R00945, EC 2.1.2.1). Catalysed by glycine hydroxymethyltransferase: QQ39_13720.
Hydroxypyruvate <=> D-Glycerate. D-Glycerate + NAD+ <=> Hydroxypyruvate + NADH + H+ (R01388, EC 1.1.1.29, 1.1.1.81). Catalysed by glycerate dehydrogenase: QQ39_02540; glyoxylate/hydroxypyruvate/2-ketogluconate reductase: QQ39_00610.
